Chloroalkane and chloroalkene degradation in Faecalibacterium prausnitzii 7 (metagenomic species pangenome msp_0265)
Subsystem of Gut microbiome atlas model msp_0265, a genome-scale metabolic model of Faecalibacterium prausnitzii 7 (metagenomic species pangenome msp_0265). It holds 5 reactions.
The model file names no subsystems; reactions are grouped by the subsystem or pathway that their identifiers have in BiGG, VMH, KEGG or MetaCyc, so a group may be only a fragment of its pathway.

- H2O + Dutch liquid <=> H+ + Cl- + 2-Chloroethanol in the cytosol. 1,2-Dichloroethane halidohydrolase (EC 3.8.1.5), no gene assigned.
- H2O + trans-1,3-Dichloropropene <=> H+ + Cl- + trans-3-Chloro-2-propene-1-ol in the cytosol. trans-1,3-Dichloropropene chlorohydrolase (EC 3.8.1.5), no gene assigned.
- H2O + cis-1,3-Dichloropropene <=> H+ + Cl- + cis-3-Chloro-2-propene-1-ol in the cytosol. cis-1,3-Dichloropropene chlorohydrolase (EC 3.8.1.5), no gene assigned.
- NAD + cis-3-Chloro-2-propene-1-ol <=> NADH + H+ + cis-3-Chloroallyl aldehyde in the cytosol. cis-3-Chloro-2-propene-1-ol:NAD+ oxidoreductase (EC 1.1.1.1), no gene assigned.
- NAD + trans-3-Chloro-2-propene-1-ol <=> NADH + H+ + 3-Chloroallyl aldehyde in the cytosol. trans-3-Chloro-2-propene-1-ol:NAD+ oxidoreductase (EC 1.1.1.1), no gene assigned.